Transport, Outer Membrane Porin in Escherichia coli str. K-12 substr. MG1655 (part 1 of 3)
Subsystem of Model Exported from COBRA Toolbox (MauxFear/MAFBA), a genome-scale metabolic model of Escherichia coli str. K-12 substr. MG1655. It holds 548 reactions and 8 genes.

- GTP [extracellular space] → GTP [periplasm]. GTP transport via diffusion (extracellular to periplasm), encoded by ompN [b1377] or ompC [b2215] or phoE [b0241] or ompF [b0929].
- H+ [extracellular space] → H+ [periplasm]. Proton transport via diffusion (extracellular to periplasm), encoded by phoE [b0241] or ompF [b0929] or ompN [b1377] or ompC [b2215].
- H2O [extracellular space] → H2O [periplasm]. H2O transport via diffusion (extracellular to periplasm), encoded by ompL [b3875] or spontaneous or ompG [b1319] or ompA [b0957] or ompC [b2215] or phoE [b0241] or ompN [b1377] or ompF [b0929].
- N-Acetylmuramate [extracellular space] → N-Acetylmuramate [periplasm]. N-acetylmuramate transport via diffusion (extracellular to periplasm), encoded by phoE [b0241] or ompF [b0929] or ompN [b1377] or ompC [b2215].
- O2 [extracellular space] → O2 [periplasm]. Oxygen transport via diffusion (extracellular to periplasm), encoded by phoE [b0241] or ompF [b0929] or ompN [b1377] or ompC [b2215].
- Phosphate [extracellular space] → Phosphate [periplasm]. Phosphate transport via diffusion (extracellular to periplasm), encoded by phoE [b0241] or ompF [b0929] or ompN [b1377] or ompC [b2215].
- Sodium [extracellular space] → Sodium [periplasm]. Sodium transport via diffusion (extracellular to periplasm), encoded by phoE [b0241] or ompF [b0929] or ompN [b1377] or ompC [b2215].
- Ammonium [extracellular space] → Ammonium [periplasm]. Ammonia transport via diffusion (extracellular to periplasm), encoded by ompN [b1377] or ompC [b2215] or phoE [b0241] or ompF [b0929].
- CO2 [extracellular space] → CO2 [periplasm]. CO2 transport via diffusion (extracellular to periplasm), encoded by phoE [b0241] or ompF [b0929] or ompN [b1377] or ompC [b2215].
- GDP [extracellular space] → GDP [periplasm]. GDP transport via diffusion (extracellular to periplasm), encoded by ompF [b0929] or ompN [b1377] or ompC [b2215] or phoE [b0241].
- Hydrogen peroxide [extracellular space] → Hydrogen peroxide [periplasm]. Hydrogen peroxide transport via diffusion (external), encoded by phoE [b0241] or ompF [b0929] or ompN [b1377] or ompC [b2215].
- AMP [extracellular space] → AMP [periplasm]. AMP transport via diffusion (extracellular to periplasm), encoded by ompC [b2215] or phoE [b0241] or ompF [b0929] or ompN [b1377].
- CMP [extracellular space] → CMP [periplasm]. CMP transport via diffusion (extracellular to periplasm), encoded by phoE [b0241] or ompF [b0929] or ompN [b1377] or ompC [b2215].
- Arbutin [extracellular space] → Arbutin [periplasm]. Arbutin transport via diffusion (extracellular to periplasm), encoded by ompC [b2215] or ompF [b0929] or ompN [b1377] or phoE [b0241].
- GTP [periplasm] → GTP [extracellular space]. GTP transport via diffusion (extracellular to periplasm), encoded by ompN [b1377] or ompC [b2215] or phoE [b0241] or ompF [b0929].
- H+ [periplasm] → H+ [extracellular space]. Proton transport via diffusion (extracellular to periplasm), encoded by phoE [b0241] or ompF [b0929] or ompN [b1377] or ompC [b2215].
- H2O [periplasm] → H2O [extracellular space]. H2O transport via diffusion (extracellular to periplasm), encoded by ompL [b3875] or spontaneous or ompG [b1319] or ompA [b0957] or ompC [b2215] or phoE [b0241] or ompN [b1377] or ompF [b0929].
- O2 [periplasm] → O2 [extracellular space]. Oxygen transport via diffusion (extracellular to periplasm), encoded by phoE [b0241] or ompF [b0929] or ompN [b1377] or ompC [b2215].
- Phosphate [periplasm] → Phosphate [extracellular space]. Phosphate transport via diffusion (extracellular to periplasm), encoded by phoE [b0241] or ompF [b0929] or ompN [b1377] or ompC [b2215].
- Sodium [periplasm] → Sodium [extracellular space]. Sodium transport via diffusion (extracellular to periplasm), encoded by phoE [b0241] or ompF [b0929] or ompN [b1377] or ompC [b2215].
- Ammonium [periplasm] → Ammonium [extracellular space]. Ammonia transport via diffusion (extracellular to periplasm), encoded by ompN [b1377] or ompC [b2215] or phoE [b0241] or ompF [b0929].
- CO2 [periplasm] → CO2 [extracellular space]. CO2 transport via diffusion (extracellular to periplasm), encoded by phoE [b0241] or ompF [b0929] or ompN [b1377] or ompC [b2215].
- GDP [periplasm] → GDP [extracellular space]. GDP transport via diffusion (extracellular to periplasm), encoded by ompF [b0929] or ompN [b1377] or ompC [b2215] or phoE [b0241].
- Hydrogen peroxide [periplasm] → Hydrogen peroxide [extracellular space]. Hydrogen peroxide transport via diffusion (external), encoded by phoE [b0241] or ompF [b0929] or ompN [b1377] or ompC [b2215].
- AMP [periplasm] → AMP [extracellular space]. AMP transport via diffusion (extracellular to periplasm), encoded by ompC [b2215] or phoE [b0241] or ompF [b0929] or ompN [b1377].
- CMP [periplasm] → CMP [extracellular space]. CMP transport via diffusion (extracellular to periplasm), encoded by phoE [b0241] or ompF [b0929] or ompN [b1377] or ompC [b2215].
- L-Glutamate [extracellular space] → L-Glutamate [periplasm]. L-glutamate transport via diffusion (extracellular to periplasm), encoded by phoE [b0241] or ompF [b0929] or ompN [b1377] or ompC [b2215].
- L-Glutamate [periplasm] → L-Glutamate [extracellular space]. L-glutamate transport via diffusion (extracellular to periplasm), encoded by phoE [b0241] or ompF [b0929] or ompN [b1377] or ompC [b2215].
- Glycine [extracellular space] → Glycine [periplasm]. Glycine transport via diffusion (extracellular to periplasm), encoded by phoE [b0241] or ompF [b0929] or ompN [b1377] or ompC [b2215].
- Glycine [periplasm] → Glycine [extracellular space]. Glycine transport via diffusion (extracellular to periplasm), encoded by phoE [b0241] or ompF [b0929] or ompN [b1377] or ompC [b2215].
- D-Glyceraldehyde [extracellular space] → D-Glyceraldehyde [periplasm]. Glyceraldehyde transport via diffusion (extracellular to periplasm), encoded by phoE [b0241] or ompF [b0929] or ompN [b1377] or ompC [b2215].
- D-Glyceraldehyde [periplasm] → D-Glyceraldehyde [extracellular space]. Glyceraldehyde transport via diffusion (extracellular to periplasm), encoded by phoE [b0241] or ompF [b0929] or ompN [b1377] or ompC [b2215].
- Glycine betaine [extracellular space] → Glycine betaine [periplasm]. Glycine betaine transport via diffusion (extracellular to periplasm), encoded by phoE [b0241] or ompF [b0929] or ompN [b1377] or ompC [b2215].
- Glycine betaine [periplasm] → Glycine betaine [extracellular space]. Glycine betaine transport via diffusion (extracellular to periplasm), encoded by phoE [b0241] or ompF [b0929] or ompN [b1377] or ompC [b2215].
- Glycerol [extracellular space] → Glycerol [periplasm]. Glycerol transport via diffusion (extracellular to periplasm), encoded by phoE [b0241] or ompF [b0929] or ompN [b1377] or ompC [b2215].
- Glycerol [periplasm] → Glycerol [extracellular space]. Glycerol transport via diffusion (extracellular to periplasm), encoded by phoE [b0241] or ompF [b0929] or ompN [b1377] or ompC [b2215].
- Glycerol 3-phosphate [extracellular space] → Glycerol 3-phosphate [periplasm]. Glycerol-3-phosphate transport via diffusion (extracellular to periplasm), encoded by phoE [b0241] or ompF [b0929] or ompN [b1377] or ompC [b2215].
- Glycerol 3-phosphate [periplasm] → Glycerol 3-phosphate [extracellular space]. Glycerol-3-phosphate transport via diffusion (extracellular to periplasm), encoded by phoE [b0241] or ompF [b0929] or ompN [b1377] or ompC [b2215].
- Glycolate [extracellular space] → Glycolate [periplasm]. Glycolate transport via diffusion (extracellular to periplasm), encoded by phoE [b0241] or ompF [b0929] or ompN [b1377] or ompC [b2215].
- Glycolate [periplasm] → Glycolate [extracellular space]. Glycolate transport via diffusion (extracellular to periplasm), encoded by phoE [b0241] or ompF [b0929] or ompN [b1377] or ompC [b2215].
- Hydrogen [extracellular space] → Hydrogen [periplasm]. Hydrogen transport via diffusion (extracellular to periplasm), encoded by phoE [b0241] or ompF [b0929] or ompN [b1377] or ompC [b2215].
- Hydrogen [periplasm] → Hydrogen [extracellular space]. Hydrogen transport via diffusion (extracellular to periplasm), encoded by phoE [b0241] or ompF [b0929] or ompN [b1377] or ompC [b2215].
- 1,5-Diaminopentane [extracellular space] → 1,5-Diaminopentane [periplasm]. 1,5-Diaminopentane transport via diffusion (extracellular to periplasm), encoded by phoE [b0241] or ompF [b0929] or ompN [b1377] or ompC [b2215].
- 1,5-Diaminopentane [periplasm] → 1,5-Diaminopentane [extracellular space]. 1,5-Diaminopentane transport via diffusion (extracellular to periplasm), encoded by phoE [b0241] or ompF [b0929] or ompN [b1377] or ompC [b2215].
- (S)-Propane-1,2-diol [extracellular space] → (S)-Propane-1,2-diol [periplasm]. (S)-Propane-1,2-diol transport via diffusion (extracellular to periplasm), encoded by phoE [b0241] or ompF [b0929] or ompN [b1377] or ompC [b2215].
- (S)-Propane-1,2-diol [periplasm] → (S)-Propane-1,2-diol [extracellular space]. (S)-Propane-1,2-diol transport via diffusion (extracellular to periplasm), encoded by phoE [b0241] or ompF [b0929] or ompN [b1377] or ompC [b2215].
- 2-Dehydro-3-deoxy-D-gluconate [extracellular space] → 2-Dehydro-3-deoxy-D-gluconate [periplasm]. 2-dehydro-3-deoxy-D-gluconate transport via diffusion (extracellular to periplasm), encoded by phoE [b0241] or ompF [b0929] or ompN [b1377] or ompC [b2215].
- 2-Dehydro-3-deoxy-D-gluconate [periplasm] → 2-Dehydro-3-deoxy-D-gluconate [extracellular space]. 2-dehydro-3-deoxy-D-gluconate transport via diffusion (extracellular to periplasm), encoded by phoE [b0241] or ompF [b0929] or ompN [b1377] or ompC [b2215].
- Meso-2,6-Diaminoheptanedioate [extracellular space] → Meso-2,6-Diaminoheptanedioate [periplasm]. Meso-2,6-Diaminoheptanedioate transport via diffusion (extracellular to periplasm), encoded by phoE [b0241] or ompF [b0929] or ompN [b1377] or ompC [b2215].
- Meso-2,6-Diaminoheptanedioate [periplasm] → Meso-2,6-Diaminoheptanedioate [extracellular space]. Meso-2,6-Diaminoheptanedioate transport via diffusion (extracellular to periplasm), encoded by phoE [b0241] or ompF [b0929] or ompN [b1377] or ompC [b2215].
- 3-hydroxycinnamic acid [extracellular space] → 3-hydroxycinnamic acid [periplasm]. 3-hydroxycinnamic acid transport via diffusion (extracellular to periplasm), encoded by phoE [b0241] or ompF [b0929] or ompN [b1377] or ompC [b2215].
- 3-hydroxycinnamic acid [periplasm] → 3-hydroxycinnamic acid [extracellular space]. 3-hydroxycinnamic acid transport via diffusion (extracellular to periplasm), encoded by phoE [b0241] or ompF [b0929] or ompN [b1377] or ompC [b2215].
- 3-(3-hydroxy-phenyl)propionate [extracellular space] → 3-(3-hydroxy-phenyl)propionate [periplasm]. 3-(3-hydroxyphenyl)propionate transport via diffusion (extracellular to periplasm), encoded by ompF [b0929] or ompN [b1377] or ompC [b2215] or phoE [b0241].
- 3-(3-hydroxy-phenyl)propionate [periplasm] → 3-(3-hydroxy-phenyl)propionate [extracellular space]. 3-(3-hydroxyphenyl)propionate transport via diffusion (extracellular to periplasm), encoded by ompF [b0929] or ompN [b1377] or ompC [b2215] or phoE [b0241].
- Acetate [extracellular space] → Acetate [periplasm]. Acetate transport via diffusion (extracellular to periplasm), encoded by phoE [b0241] or ompF [b0929] or ompN [b1377] or ompC [b2215].
- Acetate [periplasm] → Acetate [extracellular space]. Acetate transport via diffusion (extracellular to periplasm), encoded by phoE [b0241] or ompF [b0929] or ompN [b1377] or ompC [b2215].
- Acetaldehyde [extracellular space] → Acetaldehyde [periplasm]. Acetaldehyde transport via diffusion (extracellular to periplasm), encoded by phoE [b0241] or ompF [b0929] or ompN [b1377] or ompC [b2215].
- Acetaldehyde [periplasm] → Acetaldehyde [extracellular space]. Acetaldehyde transport via diffusion (extracellular to periplasm), encoded by phoE [b0241] or ompF [b0929] or ompN [b1377] or ompC [b2215].
- N-Acetyl-D-mannosamine [extracellular space] → N-Acetyl-D-mannosamine [periplasm]. N-acetyl-D-mannosamine transport via diffusion (extracellular to periplasm), encoded by ompC [b2215] or phoE [b0241] or ompF [b0929] or ompN [b1377].
- N-Acetyl-D-mannosamine [periplasm] → N-Acetyl-D-mannosamine [extracellular space]. N-acetyl-D-mannosamine transport via diffusion (extracellular to periplasm), encoded by ompC [b2215] or phoE [b0241] or ompF [b0929] or ompN [b1377].
- D-Galactose [extracellular space] → D-Galactose [periplasm]. D-galactose transport via diffusion (extracellular to periplasm), encoded by phoE [b0241] or ompF [b0929] or ompN [b1377] or ompC [b2215].
- D-Galactose [periplasm] → D-Galactose [extracellular space]. D-galactose transport via diffusion (extracellular to periplasm), encoded by phoE [b0241] or ompF [b0929] or ompN [b1377] or ompC [b2215].
- D-Galactarate [extracellular space] → D-Galactarate [periplasm]. D-galactarte transport via diffusion (extracellular to periplasm), encoded by phoE [b0241] or ompF [b0929] or ompN [b1377] or ompC [b2215].
- D-Galactarate [periplasm] → D-Galactarate [extracellular space]. D-galactarte transport via diffusion (extracellular to periplasm), encoded by phoE [b0241] or ompF [b0929] or ompN [b1377] or ompC [b2215].
- D-Galactonate [extracellular space] → D-Galactonate [periplasm]. D-galactonate transport via diffusion (extracellular to periplasm), encoded by phoE [b0241] or ompF [b0929] or ompN [b1377] or ompC [b2215].
- D-Galactonate [periplasm] → D-Galactonate [extracellular space]. D-galactonate transport via diffusion (extracellular to periplasm), encoded by phoE [b0241] or ompF [b0929] or ompN [b1377] or ompC [b2215].
- Galactitol [extracellular space] → Galactitol [periplasm]. Galactitol transport via diffusion (extracellular to periplasm), encoded by phoE [b0241] or ompF [b0929] or ompN [b1377] or ompC [b2215].
- Galactitol [periplasm] → Galactitol [extracellular space]. Galactitol transport via diffusion (extracellular to periplasm), encoded by phoE [b0241] or ompF [b0929] or ompN [b1377] or ompC [b2215].
- D-Galacturonate [extracellular space] → D-Galacturonate [periplasm]. D-galacturonate transport via diffusion (extracellular to periplasm), encoded by phoE [b0241] or ompF [b0929] or ompN [b1377] or ompC [b2215].
- D-Galacturonate [periplasm] → D-Galacturonate [extracellular space]. D-galacturonate transport via diffusion (extracellular to periplasm), encoded by phoE [b0241] or ompF [b0929] or ompN [b1377] or ompC [b2215].
- D-Glucosamine [extracellular space] → D-Glucosamine [periplasm]. D-glucosamine transport via diffusion (extracellular to periplasm), encoded by phoE [b0241] or ompF [b0929] or ompN [b1377] or ompC [b2215].
- D-Glucosamine [periplasm] → D-Glucosamine [extracellular space]. D-glucosamine transport via diffusion (extracellular to periplasm), encoded by phoE [b0241] or ompF [b0929] or ompN [b1377] or ompC [b2215].
- Gamma-butyrobetaine [extracellular space] → Gamma-butyrobetaine [periplasm]. Gamma-butyrobetaine transport via diffusion (extracellular to periplasm), encoded by phoE [b0241] or ompF [b0929] or ompN [b1377] or ompC [b2215].
- Gamma-butyrobetaine [periplasm] → Gamma-butyrobetaine [extracellular space]. Gamma-butyrobetaine transport via diffusion (extracellular to periplasm), encoded by phoE [b0241] or ompF [b0929] or ompN [b1377] or ompC [b2215].
- L-Histidine [extracellular space] → L-Histidine [periplasm]. L-histidine transport via diffusion (extracellular to periplasm), encoded by phoE [b0241] or ompF [b0929] or ompN [b1377] or ompC [b2215].
- L-Histidine [periplasm] → L-Histidine [extracellular space]. L-histidine transport via diffusion (extracellular to periplasm), encoded by phoE [b0241] or ompF [b0929] or ompN [b1377] or ompC [b2215].
- Hexanoate (n-C6:0) [extracellular space] → Hexanoate (n-C6:0) [periplasm]. Hexanoate transport via diffusion (extracellular to periplasm), encoded by phoE [b0241] or ompF [b0929] or ompN [b1377] or ompC [b2215].
- Hexanoate (n-C6:0) [periplasm] → Hexanoate (n-C6:0) [extracellular space]. Hexanoate transport via diffusion (extracellular to periplasm), encoded by phoE [b0241] or ompF [b0929] or ompN [b1377] or ompC [b2215].
- Hypoxanthine [extracellular space] → Hypoxanthine [periplasm]. Hypoxanthine transport via diffusion (extracellular to periplasm), encoded by ompC [b2215] or phoE [b0241] or ompF [b0929] or ompN [b1377].
- Hypoxanthine [periplasm] → Hypoxanthine [extracellular space]. Hypoxanthine transport via diffusion (extracellular to periplasm), encoded by ompC [b2215] or phoE [b0241] or ompF [b0929] or ompN [b1377].
- L-Idonate [extracellular space] → L-Idonate [periplasm]. L-idonate transport via diffusion (extracellular to periplasm), encoded by phoE [b0241] or ompF [b0929] or ompN [b1377] or ompC [b2215].
- L-Idonate [periplasm] → L-Idonate [extracellular space]. L-idonate transport via diffusion (extracellular to periplasm), encoded by phoE [b0241] or ompF [b0929] or ompN [b1377] or ompC [b2215].
- L-Isoleucine [extracellular space] → L-Isoleucine [periplasm]. L-isoleucine transport via diffusion (extracellular to periplasm), encoded by phoE [b0241] or ompF [b0929] or ompN [b1377] or ompC [b2215].
- L-Isoleucine [periplasm] → L-Isoleucine [extracellular space]. L-isoleucine transport via diffusion (extracellular to periplasm), encoded by phoE [b0241] or ompF [b0929] or ompN [b1377] or ompC [b2215].
- Myo-Inositol [extracellular space] → Myo-Inositol [periplasm]. Inositol transport via diffusion (extracellular to periplasm), encoded by phoE [b0241] or ompF [b0929] or ompN [b1377] or ompC [b2215].
- Myo-Inositol [periplasm] → Myo-Inositol [extracellular space]. Inositol transport via diffusion (extracellular to periplasm), encoded by phoE [b0241] or ompF [b0929] or ompN [b1377] or ompC [b2215].
- Potassium [extracellular space] → Potassium [periplasm]. Potassium transport via diffusion (extracellular to periplasm), encoded by phoE [b0241] or ompF [b0929] or ompN [b1377] or ompC [b2215].
- Potassium [periplasm] → Potassium [extracellular space]. Potassium transport via diffusion (extracellular to periplasm), encoded by phoE [b0241] or ompF [b0929] or ompN [b1377] or ompC [b2215].
- D-Lactate [extracellular space] → D-Lactate [periplasm]. D-lactate transport via diffusion (extracellular to periplasm), encoded by phoE [b0241] or ompF [b0929] or ompN [b1377] or ompC [b2215].
- D-Lactate [periplasm] → D-Lactate [extracellular space]. D-lactate transport via diffusion (extracellular to periplasm), encoded by phoE [b0241] or ompF [b0929] or ompN [b1377] or ompC [b2215].
- Fructoselysine [extracellular space] → Fructoselysine [periplasm]. Fructoselysine transporter via diffusion (extracellular), encoded by phoE [b0241] or ompF [b0929] or ompN [b1377] or ompC [b2215].
- Fructoselysine [periplasm] → Fructoselysine [extracellular space]. Fructoselysine transporter via diffusion (extracellular), encoded by phoE [b0241] or ompF [b0929] or ompN [b1377] or ompC [b2215].
- L-Aspartate [extracellular space] → L-Aspartate [periplasm]. L-aspartate transport via diffusion (extracellular to periplasm), encoded by phoE [b0241] or ompF [b0929] or ompN [b1377] or ompC [b2215].
- L-Aspartate [periplasm] → L-Aspartate [extracellular space]. L-aspartate transport via diffusion (extracellular to periplasm), encoded by phoE [b0241] or ompF [b0929] or ompN [b1377] or ompC [b2215].
- Indole [extracellular space] → Indole [periplasm]. Indole transport via diffusion (extracellular to periplasm), encoded by phoE [b0241] or ompF [b0929] or ompN [b1377] or ompC [b2215].
- Indole [periplasm] → Indole [extracellular space]. Indole transport via diffusion (extracellular to periplasm), encoded by phoE [b0241] or ompF [b0929] or ompN [b1377] or ompC [b2215].
- L-Lactate [extracellular space] → L-Lactate [periplasm]. L-lactate transport via diffusion (extracellular to periplasm), encoded by ompF [b0929] or ompN [b1377] or ompC [b2215] or phoE [b0241].
- L-Lactate [periplasm] → L-Lactate [extracellular space]. L-lactate transport via diffusion (extracellular to periplasm), encoded by ompF [b0929] or ompN [b1377] or ompC [b2215] or phoE [b0241].
- D-Glucarate [extracellular space] → D-Glucarate [periplasm]. D-glucarate transport via diffusion (extracellular to periplasm), encoded by phoE [b0241] or ompF [b0929] or ompN [b1377] or ompC [b2215].
- D-Glucarate [periplasm] → D-Glucarate [extracellular space]. D-glucarate transport via diffusion (extracellular to periplasm), encoded by phoE [b0241] or ompF [b0929] or ompN [b1377] or ompC [b2215].
- D-Gluconate [extracellular space] → D-Gluconate [periplasm]. D-gluconate transport via diffusion (extracellular to periplasm), encoded by phoE [b0241] or ompF [b0929] or ompN [b1377] or ompC [b2215].
- D-Gluconate [periplasm] → D-Gluconate [extracellular space]. D-gluconate transport via diffusion (extracellular to periplasm), encoded by phoE [b0241] or ompF [b0929] or ompN [b1377] or ompC [b2215].
- D-Glucuronate [extracellular space] → D-Glucuronate [periplasm]. D-glucuronat transport via diffusion (extracellular to periplasm), encoded by phoE [b0241] or ompF [b0929] or ompN [b1377] or ompC [b2215].
- D-Glucuronate [periplasm] → D-Glucuronate [extracellular space]. D-glucuronat transport via diffusion (extracellular to periplasm), encoded by phoE [b0241] or ompF [b0929] or ompN [b1377] or ompC [b2215].
- L-Glutamine [extracellular space] → L-Glutamine [periplasm]. L-glutamine transport via diffusion (extracellular to periplasm), encoded by ompF [b0929] or ompN [b1377] or ompC [b2215] or phoE [b0241].
- L-Glutamine [periplasm] → L-Glutamine [extracellular space]. L-glutamine transport via diffusion (extracellular to periplasm), encoded by ompF [b0929] or ompN [b1377] or ompC [b2215] or phoE [b0241].
- Octanoate (n-C8:0) [extracellular space] → Octanoate (n-C8:0) [periplasm]. Octanoate transport via diffusion (extracellular to periplasm), encoded by phoE [b0241] or ompF [b0929] or ompN [b1377] or ompC [b2215].
- Octanoate (n-C8:0) [periplasm] → Octanoate (n-C8:0) [extracellular space]. Octanoate transport via diffusion (extracellular to periplasm), encoded by phoE [b0241] or ompF [b0929] or ompN [b1377] or ompC [b2215].
- Ornithine [extracellular space] → Ornithine [periplasm]. Ornithine transport via diffusion (extracellular to periplasm), encoded by phoE [b0241] or ompF [b0929] or ompN [b1377] or ompC [b2215].
- Ornithine [periplasm] → Ornithine [extracellular space]. Ornithine transport via diffusion (extracellular to periplasm), encoded by phoE [b0241] or ompF [b0929] or ompN [b1377] or ompC [b2215].
- L-Rhamnose [extracellular space] → L-Rhamnose [periplasm]. L-rhamnose transport via diffusion (extracellular to periplasm), encoded by phoE [b0241] or ompC [b2215] or ompF [b0929] or ompN [b1377].
- L-Rhamnose [periplasm] → L-Rhamnose [extracellular space]. L-rhamnose transport via diffusion (extracellular to periplasm), encoded by phoE [b0241] or ompC [b2215] or ompF [b0929] or ompN [b1377].
- L-Phenylalanine [extracellular space] → L-Phenylalanine [periplasm]. L-phenylalanine transport via diffusion (extracellular to periplasm), encoded by phoE [b0241] or ompF [b0929] or ompN [b1377] or ompC [b2215].
- L-Phenylalanine [periplasm] → L-Phenylalanine [extracellular space]. L-phenylalanine transport via diffusion (extracellular to periplasm), encoded by phoE [b0241] or ompF [b0929] or ompN [b1377] or ompC [b2215].
- (R)-Pantothenate [extracellular space] → (R)-Pantothenate [periplasm]. Pantothenate transport via diffusion (extracellular to periplasm), encoded by phoE [b0241] or ompF [b0929] or ompN [b1377] or ompC [b2215].
- (R)-Pantothenate [periplasm] → (R)-Pantothenate [extracellular space]. Pantothenate transport via diffusion (extracellular to periplasm), encoded by phoE [b0241] or ompF [b0929] or ompN [b1377] or ompC [b2215].
- Phenylpropanoate [extracellular space] → Phenylpropanoate [periplasm]. 3-phenylpropionate transport via diffusion (extracellular to periplasm), encoded by phoE [b0241] or ompF [b0929] or ompN [b1377] or ompC [b2215].
- Phenylpropanoate [periplasm] → Phenylpropanoate [extracellular space]. 3-phenylpropionate transport via diffusion (extracellular to periplasm), encoded by phoE [b0241] or ompF [b0929] or ompN [b1377] or ompC [b2215].
- Phosphonate [extracellular space] → Phosphonate [periplasm]. Phosphonate transport via diffusion (extracellular to periplasm), encoded by phoE [b0241] or ompF [b0929] or ompN [b1377] or ompC [b2215].
- Phosphonate [periplasm] → Phosphonate [extracellular space]. Phosphonate transport via diffusion (extracellular to periplasm), encoded by phoE [b0241] or ompF [b0929] or ompN [b1377] or ompC [b2215].
- Putrescine [extracellular space] → Putrescine [periplasm]. Putrescine transport via diffusion (extracellular to periplasm), encoded by phoE [b0241] or ompF [b0929] or ompN [b1377] or ompC [b2215].
- Putrescine [periplasm] → Putrescine [extracellular space]. Putrescine transport via diffusion (extracellular to periplasm), encoded by phoE [b0241] or ompF [b0929] or ompN [b1377] or ompC [b2215].
- Pyruvate [extracellular space] → Pyruvate [periplasm]. Pyruvate transport via diffusion (extracellular to periplasm), encoded by phoE [b0241] or ompF [b0929] or ompN [b1377] or ompC [b2215].
- Pyruvate [periplasm] → Pyruvate [extracellular space]. Pyruvate transport via diffusion (extracellular to periplasm), encoded by phoE [b0241] or ompF [b0929] or ompN [b1377] or ompC [b2215].
- D-Serine [extracellular space] → D-Serine [periplasm]. D-serine transport via diffusion (extracellular to periplasm), encoded by phoE [b0241] or ompF [b0929] or ompN [b1377] or ompC [b2215].
- D-Serine [periplasm] → D-Serine [extracellular space]. D-serine transport via diffusion (extracellular to periplasm), encoded by phoE [b0241] or ompF [b0929] or ompN [b1377] or ompC [b2215].
- L-Serine [extracellular space] → L-Serine [periplasm]. L-serine transport via diffusion (extracellular to periplasm), encoded by phoE [b0241] or ompF [b0929] or ompN [b1377] or ompC [b2215].
- L-Serine [periplasm] → L-Serine [extracellular space]. L-serine transport via diffusion (extracellular to periplasm), encoded by phoE [b0241] or ompF [b0929] or ompN [b1377] or ompC [b2215].
- Sulfate [extracellular space] → Sulfate [periplasm]. Sulfate transport via diffusion (extracellular to periplasm), encoded by phoE [b0241] or ompF [b0929] or ompN [b1377] or ompC [b2215].
- Sulfate [periplasm] → Sulfate [extracellular space]. Sulfate transport via diffusion (extracellular to periplasm), encoded by phoE [b0241] or ompF [b0929] or ompN [b1377] or ompC [b2215].
- Spermidine [extracellular space] → Spermidine [periplasm]. Spermidine transport via diffusion (extracellular to periplasm), encoded by ompC [b2215] or phoE [b0241] or ompF [b0929] or ompN [b1377].
- Spermidine [periplasm] → Spermidine [extracellular space]. Spermidine transport via diffusion (extracellular to periplasm), encoded by ompC [b2215] or phoE [b0241] or ompF [b0929] or ompN [b1377].
- Succinate [extracellular space] → Succinate [periplasm]. Succinate transport via diffusion (extracellular to periplasm), encoded by phoE [b0241] or ompF [b0929] or ompN [b1377] or ompC [b2215].
- Succinate [periplasm] → Succinate [extracellular space]. Succinate transport via diffusion (extracellular to periplasm), encoded by phoE [b0241] or ompF [b0929] or ompN [b1377] or ompC [b2215].
- Sucrose [extracellular space] → Sucrose [periplasm]. Sucrose transport transport via diffusion (extracellular to periplasm), encoded by phoE [b0241] or ompF [b0929] or ompN [b1377] or ompC [b2215].
- Sucrose [periplasm] → Sucrose [extracellular space]. Sucrose transport transport via diffusion (extracellular to periplasm), encoded by phoE [b0241] or ompF [b0929] or ompN [b1377] or ompC [b2215].
- L-tartrate [extracellular space] → L-tartrate [periplasm]. Tartrate transport via diffusion (extracellular to periplasm), encoded by phoE [b0241] or ompF [b0929] or ompN [b1377] or ompC [b2215].
- L-tartrate [periplasm] → L-tartrate [extracellular space]. Tartrate transport via diffusion (extracellular to periplasm), encoded by phoE [b0241] or ompF [b0929] or ompN [b1377] or ompC [b2215].
- Taurine [extracellular space] → Taurine [periplasm]. Taurine transport via diffusion (extracellular to periplasm), encoded by phoE [b0241] or ompF [b0929] or ompN [b1377] or ompC [b2215].
- Taurine [periplasm] → Taurine [extracellular space]. Taurine transport via diffusion (extracellular to periplasm), encoded by phoE [b0241] or ompF [b0929] or ompN [b1377] or ompC [b2215].
- L-Threonine [extracellular space] → L-Threonine [periplasm]. L-threonine transport via diffusion (extracellular to periplasm), encoded by phoE [b0241] or ompF [b0929] or ompN [b1377] or ompC [b2215].
- L-Threonine [periplasm] → L-Threonine [extracellular space]. L-threonine transport via diffusion (extracellular to periplasm), encoded by phoE [b0241] or ompF [b0929] or ompN [b1377] or ompC [b2215].
- Thymidine [extracellular space] → Thymidine [periplasm]. Thymidine transport via diffusion (extracellular to periplasm), encoded by phoE [b0241] or ompF [b0929] or ompN [b1377] or ompC [b2215].
- Thymidine [periplasm] → Thymidine [extracellular space]. Thymidine transport via diffusion (extracellular to periplasm), encoded by phoE [b0241] or ompF [b0929] or ompN [b1377] or ompC [b2215].
- D-Methionine [extracellular space] → D-Methionine [periplasm]. D-methionine transport via diffusion (extracellular to periplasm), encoded by phoE [b0241] or ompF [b0929] or ompN [b1377] or ompC [b2215].
- D-Methionine [periplasm] → D-Methionine [extracellular space]. D-methionine transport via diffusion (extracellular to periplasm), encoded by phoE [b0241] or ompF [b0929] or ompN [b1377] or ompC [b2215].
- L-Methionine [extracellular space] → L-Methionine [periplasm]. L-methionine transport via diffusion (extracellular to periplasm), encoded by phoE [b0241] or ompF [b0929] or ompN [b1377] or ompC [b2215].
- L-Methionine [periplasm] → L-Methionine [extracellular space]. L-methionine transport via diffusion (extracellular to periplasm), encoded by phoE [b0241] or ompF [b0929] or ompN [b1377] or ompC [b2215].
- D-Mannitol [extracellular space] → D-Mannitol [periplasm]. Mannitol transport via diffusion (extracellular to periplasm), encoded by ompN [b1377] or ompC [b2215] or phoE [b0241] or ompF [b0929].
- D-Mannitol [periplasm] → D-Mannitol [extracellular space]. Mannitol transport via diffusion (extracellular to periplasm), encoded by ompN [b1377] or ompC [b2215] or phoE [b0241] or ompF [b0929].
- Nicotinate [extracellular space] → Nicotinate [periplasm]. Nicotinic acid transport via diffusion (extracellular to periplasm), encoded by phoE [b0241] or ompF [b0929] or ompN [b1377] or ompC [b2215].
- Nicotinate [periplasm] → Nicotinate [extracellular space]. Nicotinic acid transport via diffusion (extracellular to periplasm), encoded by phoE [b0241] or ompF [b0929] or ompN [b1377] or ompC [b2215].
- Butyrate (n-C4:0) [extracellular space] → Butyrate (n-C4:0) [periplasm]. Butyrate transport via diffusion (extracellular to periplasm), encoded by phoE [b0241] or ompF [b0929] or ompN [b1377] or ompC [b2215].
- Butyrate (n-C4:0) [periplasm] → Butyrate (n-C4:0) [extracellular space]. Butyrate transport via diffusion (extracellular to periplasm), encoded by phoE [b0241] or ompF [b0929] or ompN [b1377] or ompC [b2215].
- Choline [extracellular space] → Choline [periplasm]. Choline transport via diffusion (extracellular to periplasm), encoded by phoE [b0241] or ompF [b0929] or ompN [b1377] or ompC [b2215].
- Choline [periplasm] → Choline [extracellular space]. Choline transport via diffusion (extracellular to periplasm), encoded by phoE [b0241] or ompF [b0929] or ompN [b1377] or ompC [b2215].
- L-Carnitine [extracellular space] → L-Carnitine [periplasm]. L-carnitine transport via diffusion (extracellular to periplasm), encoded by phoE [b0241] or ompF [b0929] or ompN [b1377] or ompC [b2215].
- L-Carnitine [periplasm] → L-Carnitine [extracellular space]. L-carnitine transport via diffusion (extracellular to periplasm), encoded by phoE [b0241] or ompF [b0929] or ompN [b1377] or ompC [b2215].
- Deoxyinosine [extracellular space] → Deoxyinosine [periplasm]. Deoxyinosine transport via diffusion (extracellular to periplasm), encoded by phoE [b0241] or ompF [b0929] or ompN [b1377] or ompC [b2215].
- Deoxyinosine [periplasm] → Deoxyinosine [extracellular space]. Deoxyinosine transport via diffusion (extracellular to periplasm), encoded by phoE [b0241] or ompF [b0929] or ompN [b1377] or ompC [b2215].
- Dimethyl sulfide [extracellular space] → Dimethyl sulfide [periplasm]. Dimethyl sulfide transport via diffusion (extracellular to periplasm), encoded by phoE [b0241] or ompF [b0929] or ompN [b1377] or ompC [b2215].
- Dimethyl sulfide [periplasm] → Dimethyl sulfide [extracellular space]. Dimethyl sulfide transport via diffusion (extracellular to periplasm), encoded by phoE [b0241] or ompF [b0929] or ompN [b1377] or ompC [b2215].
- Cytosine [extracellular space] → Cytosine [periplasm]. Cytosine transport via diffusion (extracellular to periplasm), encoded by phoE [b0241] or ompF [b0929] or ompN [b1377] or ompC [b2215].
- Cytosine [periplasm] → Cytosine [extracellular space]. Cytosine transport via diffusion (extracellular to periplasm), encoded by phoE [b0241] or ompF [b0929] or ompN [b1377] or ompC [b2215].
- Cyanate [extracellular space] → Cyanate [periplasm]. Cyanate transport via diffusion (extracellular to periplasm), encoded by ompC [b2215] or phoE [b0241] or ompF [b0929] or ompN [b1377].
- Cyanate [periplasm] → Cyanate [extracellular space]. Cyanate transport via diffusion (extracellular to periplasm), encoded by ompC [b2215] or phoE [b0241] or ompF [b0929] or ompN [b1377].
- L-Cysteine [extracellular space] → L-Cysteine [periplasm]. L-cysteine transport via diffusion (extracellular to periplasm), encoded by phoE [b0241] or ompF [b0929] or ompN [b1377] or ompC [b2215].
- L-Cysteine [periplasm] → L-Cysteine [extracellular space]. L-cysteine transport via diffusion (extracellular to periplasm), encoded by phoE [b0241] or ompF [b0929] or ompN [b1377] or ompC [b2215].
- Cytidine [extracellular space] → Cytidine [periplasm]. Cytidine transport via diffusion (extracellular to periplasm), encoded by phoE [b0241] or ompF [b0929] or ompN [b1377] or ompC [b2215].
- Cytidine [periplasm] → Cytidine [extracellular space]. Cytidine transport via diffusion (extracellular to periplasm), encoded by phoE [b0241] or ompF [b0929] or ompN [b1377] or ompC [b2215].
- Decanoate (n-C10:0) [extracellular space] → Decanoate (n-C10:0) [periplasm]. Decanoate transport via diffusion (extracellular to periplasm), encoded by phoE [b0241] or ompF [b0929] or ompN [b1377] or ompC [b2215].
- Decanoate (n-C10:0) [periplasm] → Decanoate (n-C10:0) [extracellular space]. Decanoate transport via diffusion (extracellular to periplasm), encoded by phoE [b0241] or ompF [b0929] or ompN [b1377] or ompC [b2215].
- Deoxyguanosine [extracellular space] → Deoxyguanosine [periplasm]. Deoxyguanosine transport via diffusion (extracellular to periplasm), encoded by phoE [b0241] or ompF [b0929] or ompN [b1377] or ompC [b2215].
- Deoxyguanosine [periplasm] → Deoxyguanosine [extracellular space]. Deoxyguanosine transport via diffusion (extracellular to periplasm), encoded by phoE [b0241] or ompF [b0929] or ompN [b1377] or ompC [b2215].
- Lactose [extracellular space] → Lactose [periplasm]. Lactose transport via diffusion (extracellular to periplasm), encoded by phoE [b0241] or ompF [b0929] or ompN [b1377] or ompC [b2215].
- Lactose [periplasm] → Lactose [extracellular space]. Lactose transport via diffusion (extracellular to periplasm), encoded by phoE [b0241] or ompF [b0929] or ompN [b1377] or ompC [b2215].
- L-Leucine [extracellular space] → L-Leucine [periplasm]. L-leucine transport via diffusion (extracellular to periplasm), encoded by phoE [b0241] or ompF [b0929] or ompN [b1377] or ompC [b2215].
- L-Leucine [periplasm] → L-Leucine [extracellular space]. L-leucine transport via diffusion (extracellular to periplasm), encoded by phoE [b0241] or ompF [b0929] or ompN [b1377] or ompC [b2215].
- L-Lysine [extracellular space] → L-Lysine [periplasm]. L-lysine transport via diffusion (extracellular to periplasm), encoded by phoE [b0241] or ompF [b0929] or ompN [b1377] or ompC [b2215].
- L-Lysine [periplasm] → L-Lysine [extracellular space]. L-lysine transport via diffusion (extracellular to periplasm), encoded by phoE [b0241] or ompF [b0929] or ompN [b1377] or ompC [b2215].
- L-Lyxose [extracellular space] → L-Lyxose [periplasm]. L-Lyxose transport via diffusion (extracellular to periplasm), encoded by phoE [b0241] or ompF [b0929] or ompN [b1377] or ompC [b2215].
- L-Lyxose [periplasm] → L-Lyxose [extracellular space]. L-Lyxose transport via diffusion (extracellular to periplasm), encoded by phoE [b0241] or ompF [b0929] or ompN [b1377] or ompC [b2215].
- D-Mannose [extracellular space] → D-Mannose [periplasm]. D-mannose transport via diffusion (extracellular to periplasm), encoded by phoE [b0241] or ompF [b0929] or ompN [b1377] or ompC [b2215].
- D-Mannose [periplasm] → D-Mannose [extracellular space]. D-mannose transport via diffusion (extracellular to periplasm), encoded by phoE [b0241] or ompF [b0929] or ompN [b1377] or ompC [b2215].
- D-Mannose 6-phosphate [extracellular space] → D-Mannose 6-phosphate [periplasm]. Mannose 6-phosphate transport via diffusion (extracellular to periplasm), encoded by ompC [b2215] or phoE [b0241] or ompF [b0929] or ompN [b1377].
- D-Mannose 6-phosphate [periplasm] → D-Mannose 6-phosphate [extracellular space]. Mannose 6-phosphate transport via diffusion (extracellular to periplasm), encoded by ompC [b2215] or phoE [b0241] or ompF [b0929] or ompN [b1377].